One subsystem of unknown_taxon_SEED_model (freiburgermsu/CommScores), a genome-scale metabolic model of an organism or community that the file does not name: 17 reactions and 28 genes.
The model file names no subsystems; reactions are grouped by the subsystem or pathway that their identifiers have in BiGG, VMH, KEGG or MetaCyc, so a group may be only a fragment of its pathway.

- H2O + MurNAc 6-phosphate ⇌ H+ + D-Lactate + N-Acetyl-D-glucosamine 6-phosphate in the cytosol. N acetylmuramate 6 phosphate hydro lyase N acetyl D glucosamine 6 phosphate forming (EC 4.2.1.126), encoded by PAg2_S8_assembly.RAST.CDS.1999.
- H2O + N-Acetyl-D-glucosamine 6-phosphate ⇌ Acetate + D-Glucosamine phosphate in the cytosol. N-Acetyl-D-glucosamine-6-phosphate amidohydrolase (EC 3.5.1.25), encoded by PAg2_S8_assembly.RAST.CDS.3440 or PAg2_S8_assembly.RAST.CDS.3440_mRNA.
- H2O + D-Glucosamine phosphate → NH3 + D-fructose-6-phosphate in the cytosol. D glucosamine 6 phosphate aminohydrolase ketol isomerizing (EC 3.5.99.6), encoded by PAg2_S8_assembly.RAST.CDS.3441 or PAg2_S8_assembly.RAST.CDS.3441_mRNA.
- D-Glucosamine1-phosphate ⇌ D-Glucosamine phosphate in the cytosol. D-Glucosamine 1-phosphate 1,6-phosphomutase (EC 5.4.2.10), encoded by PAg2_S8_assembly.RAST.CDS.2128 or PAg2_S8_assembly.RAST.CDS.2128_mRNA.
- NADP + UDP-MurNAc ⇌ NADPH + H+ + UDP-N-acetylglucosamine enolpyruvate in the cytosol. UDP-N-acetylmuramate:NADP+ oxidoreductase (EC 1.1.1.158, 1.3.1.98), encoded by (PAg2_S8_assembly.RAST.CDS.4575 or PAg2_S8_assembly.RAST.CDS.4575_mRNA) or PAg2_S8_assembly.RAST.CDS.4575.
- H2O + Chitobiose → 2 N-Acetyl-D-glucosamine in the cytosol. chitobiose N acetylglucosaminohydrolase (EC 3.2.1.52), encoded by PAg2_S8_assembly.RAST.CDS.2153 or PAg2_S8_assembly.RAST.CDS.2153_mRNA or PAg2_S8_assembly.RAST.CDS.374 or PAg2_S8_assembly.RAST.CDS.374_mRNA or PAg2_S8_assembly.RAST.CDS.89 or PAg2_S8_assembly.RAST.CDS.89_mRNA.
- NAD + UDPglucuronate → NADH + CO2 + UDP-L-Ara4O in the cytosol. rxn07473 (EC 1.1.1.305), encoded by PAg2_S8_assembly.RAST.CDS.3803.
- L-Glutamate + UDP-L-Ara4O ⇌ 2-Oxoglutarate + UDP-L-Ara4N in the cytosol. rxn07474 (EC 2.6.1.87, 2.6.1.92), encoded by PAg2_S8_assembly.RAST.CDS.3805.
- 10-Formyltetrahydrofolate + UDP-L-Ara4N ⇌ H+ + Tetrahydrofolate + UDP-L-Ara4FN in the cytosol. rxn07475 (EC 2.1.2.13), encoded by PAg2_S8_assembly.RAST.CDS.3803.
- Acetyl-CoA + D-Glucosamine1-phosphate → CoA + H+ + N-Acetyl-D-glucosamine1-phosphate in the cytosol. Acetyl-CoA:D-glucosamine-1-phosphate N-acetyltransferase (EC 2.3.1.157), encoded by PAg2_S8_assembly.RAST.CDS.2862 and PAg2_S8_assembly.RAST.CDS.2862.
- UTP + N-Acetyl-D-glucosamine1-phosphate → PPi + UDP-N-acetylglucosamine in the cytosol. UTP:N-acetyl-alpha-D-glucosamine-1-phosphate uridylyltransferase (EC 2.7.7.23), encoded by PAg2_S8_assembly.RAST.CDS.2862 and PAg2_S8_assembly.RAST.CDS.2862.
- H2O + UDP-N-acetylglucosamine → UDP + N-Acetyl-D-mannosamine in the cytosol. UDP-N-acetyl-D-glucosamine 2-epimerase (EC 3.2.1.183, 5.1.3.14), encoded by PAg2_S8_assembly.RAST.CDS.2988 or PAg2_S8_assembly.RAST.CDS.2988_mRNA.
- ATP + N-Acetyl-D-mannosamine → ADP + H+ + N-Acetylmannosamine 6-phosphate in the cytosol. ATP:N-acyl-D-mannosamine 6-phosphotransferase (EC 2.7.1.60), encoded by PAg2_S8_assembly.RAST.CDS.3669 or PAg2_S8_assembly.RAST.CDS.3669_mRNA.
- UDP-N-acetylglucosamine ⇌ UDP-N-acetyl-D-mannosamine in the cytosol. UDP-N-acetyl-D-glucosamine 2-epimerase (EC 5.1.3.14), encoded by PAg2_S8_assembly.RAST.CDS.2988 or PAg2_S8_assembly.RAST.CDS.2988_mRNA.
- H2O + 2 NAD + UDP-N-acetyl-D-mannosamine ⇌ 2 NADH + 3 H+ + UDP-N-acetyl-D-mannosaminouronate in the cytosol. UDP-N-acetyl-D-mannosamine:NAD+ 1-oxidoreductase (EC 1.1.1.-, 1.1.1.336), encoded by (PAg2_S8_assembly.RAST.CDS.2989 or PAg2_S8_assembly.RAST.CDS.2989_mRNA) or PAg2_S8_assembly.RAST.CDS.2989.
- UDP-N-acetylglucosamine + Phosphoenolpyruvate → Phosphate + UDP-N-acetylglucosamine enolpyruvate in the cytosol. Phosphoenolpyruvate UDP N acetyl D glucosamine 1 carboxyvinyl transferase (EC 2.5.1.7), encoded by PAg2_S8_assembly.RAST.CDS.2102 or PAg2_S8_assembly.RAST.CDS.2102_mRNA.
- H2O + 2 NAD + UDP-N-acetylglucosamine ⇌ 2 NADH + 3 H+ + UDP-N-acetyl-D-glucosaminouronate in the cytosol. UDP-N-acetyl-D-glucosamine:NAD+ 6-oxidoreductase (EC 1.1.1.136), encoded by PAg2_S8_assembly.RAST.CDS.4442 or PAg2_S8_assembly.RAST.CDS.4442_mRNA.

Subsystem: Amino sugar and nucleotide sugar metabolism